Streptomyces albus (jmcamza/biotech-strains-gems): Nucleotide Metabolism
Organism: Streptomyces albus
3 reactions and 4 genes.
The model file names no subsystems; reactions are grouped by the subsystem or pathway that their identifiers have in BiGG, VMH, KEGG or MetaCyc, so a group may be only a fragment of its pathway.

- AMP + Inorganic triphosphate ⇌ ADP + Diphosphate in the cytosol. Adenylate kinase (Inorganic triphosphate) (EC 2.7.4.3), encoded by WP_040252709.1.
- ATP + Ammonium + UTP → ADP + CTP + 2 H+ + Phosphate in the cytosol. CTP synthase  NH3 (EC 6.3.4.2), encoded by WP_040250556.1 or WP_040254797.1.
- H+ + H2O + 5-Methylcytosine ⇌ Ammonium + Thymine in the cytosol. 5-Methylcytosine aminohydrolase (EC 3.5.4.1), encoded by WP_078845030.1.